Pantothenate and CoA biosynthesis in Finegoldia magna ATCC 29328
Subsystem of 334413.6 (emmamglass/PATHGENN), a genome-scale metabolic model of Finegoldia magna ATCC 29328. It holds 10 reactions and 6 genes.
The model file names no subsystems; reactions are grouped by the subsystem or pathway that their identifiers have in BiGG, VMH, KEGG or MetaCyc, so a group may be only a fragment of its pathway.
Gene identifiers with a prefix, such as fma:FMG_1580, appear to be sequence matches in KEGG and can belong to other species.

1. (R)-Pantoate:NADP+ 2-oxidoreductase (rxn37906_c), EC 1.1.1.169
   Pantoate + NADP <-> 2-Dehydropantoate + NADPH + H+  (cytosol)
   Genes: fma:FMG_1580

2. CoA:apo-[acyl-carrier-protein] pantetheinephosphotransferase (rxn06023_c), EC 2.7.8.-, 2.7.8.7
   apo-ACP + CoA <-> Adenosine 3-5-bisphosphate + ACP  (cytosol)
   Genes: fma:FMG_1196

3. ATP:pantothenate 4'-phosphotransferase (rxn02128_c), EC 2.7.1.33, 2.7.1.34
   Pantetheine + ATP <-> Phosphopantetheine + ADP + H+  (cytosol)
   Genes: fma:FMG_0990

4. Pantetheine-Phosphate Adenylyltransferase (rxn32643_c), EC 2.7.7.3
   ATP + Phosphopantetheine -> PPi + Dephospho-CoA  (cytosol)
   Genes: fma:FMG_0677

5. Dephospho-Coa Kinase (rxn33067_c), EC 2.7.1.24
   Dephospho-CoA + ATP -> ADP + CoA + H+  (cytosol)
   Genes: fma:FMG_0344

6. ATP:pantothenate 4'-phosphotransferase (rxn03047_c), EC 2.7.1.33
   N-Pantothenoylcysteine + ATP <-> (R)-4'-Phosphopantothenoyl-L-cysteine + ADP + H+  (cytosol)
   Genes: fma:FMG_0990

7. N-[(R)-4'-Phosphopantothenoyl]-L-cysteine carboxy-lyase (rxn02341_c), EC 4.1.1.36
   (R)-4'-Phosphopantothenoyl-L-cysteine + H+ -> CO2 + Phosphopantetheine  (cytosol)
   Genes: fma:FMG_0659

8. ATP:pantothenate 4-phosphotransferase (R03018_c)
   PAN [extracellular] + H2O [cytosol] + ATP [cytosol] -> ADP [cytosol] + Phosphate [cytosol] + H+ [cytosol] + PAN [cytosol]

9. ATP:pantothenate 4'-phosphotransferase (rxn12510_c), EC 2.7.1.33
   PAN + ATP <-> 4-phosphopantothenate + ADP + H+  (cytosol)
   Genes: fma:FMG_0990

10. (R)-4'-Phosphopantothenate:L-Cysteine Ligase (rxn09177_c), EC 6.3.2.5
   4-phosphopantothenate + CTP + L-Cysteine -> PPi + CMP + 2 H+ + (R)-4'-Phosphopantothenoyl-L-cysteine  (cytosol)
   Genes: fma:FMG_0659

Genes: fma:FMG_1580, fma:FMG_0344, fma:FMG_1196, fma:FMG_0990, fma:FMG_0677, fma:FMG_0659